One subsystem of Vitis_vinifera_SEED_model (dengxiao01/model_contorl), a genome-scale metabolic model of Vitis vinifera: 6 reactions and 1 gene.
The model file names no subsystems; reactions are grouped by the subsystem or pathway that their identifiers have in BiGG, VMH, KEGG or MetaCyc, so a group may be only a fragment of its pathway.

- NADPH + O2 + H+ + Palmitate => H2O + NADP + 16-Hydroxypalmitate in the cytosol_0. Hexadecanoic acid:fatty acid omega-hydroxylase (EC 1.14.-.-, 1.14.13.-), encoded by GSVIVT01026947001.
- NADPH + O2 + H+ + Palmitate => H2O + NADP + 16-Hydroxypalmitate in the endoplasmic_Reticulum_0. Hexadecanoic acid:fatty acid omega-hydroxylase (EC 1.14.-.-, 1.14.13.-), encoded by GSVIVT01026947001.
- NADPH + O2 + H+ + 8-(3-octyloxiran-2-yl)octanoate => H2O + NADP + 18,9(10)-HEpSTA(1-) in the cytosol_0. cis 9 10 epoxystearate NADPH oxygen oxidoreductase 18 hydroxylating (EC 1.14.-.-, 1.14.13.-), encoded by GSVIVT01026947001.
- NADPH + O2 + H+ + 8-(3-octyloxiran-2-yl)octanoate => H2O + NADP + 18,9(10)-HEpSTA(1-) in the endoplasmic_Reticulum_0. cis 9 10 epoxystearate NADPH oxygen oxidoreductase 18 hydroxylating r0 (EC 1.14.-.-, 1.14.13.-), encoded by GSVIVT01026947001.
- NADPH + O2 + H+ + 9,10-Dihydroxystearic acid => H2O + NADP + 9,10,18-Trihydroxystearate in the cytosol_0. 9,10-dihydroxystearate,NADPH:oxygen oxidoreductase (18-hydroxylating) (EC 1.14.-.-, 1.14.13.-), encoded by GSVIVT01026947001.
- NADPH + O2 + H+ + 9,10-Dihydroxystearic acid => H2O + NADP + 9,10,18-Trihydroxystearate in the endoplasmic_Reticulum_0. 9,10-dihydroxystearate,NADPH:oxygen oxidoreductase (18-hydroxylating) (EC 1.14.-.-, 1.14.13.-), encoded by GSVIVT01026947001.

Subsystem: Cutin, suberine and wax biosynthesis